Nucleotide salvage pathway in Escherichia coli BCE001 MS16
Subsystem of AGORA2 Escherichia coli BCE001 MS16, a genome-scale metabolic model of Escherichia coli BCE001 MS16, version 2.01. It holds 4 reactions and 7 genes.

reaction | equation | compartment | EC | gene rule | PMID
ADPT: Adenine Phosphoribosyltransferase | Adenine + 5-Phospho-alpha-D-ribose 1-diphosphate → AMP + Diphosphate | cytosol | 2.4.2.7, 2.4.2.8 | WP_071531777.1 or ECBCE001MS16_RS01650 or WP_000127356.1 | -
GUAPRT: Guanine Phosphoribosyltransferase | Guanine + 5-Phospho-alpha-D-ribose 1-diphosphate → GMP + Diphosphate | cytosol | 2.4.2.22, 2.4.2.7, 2.4.2.8 | ECBCE001MS16_RS24845 or ECBCE001MS16_RS02300 | -
HXPRT: Hypoxanthine Phosphoribosyltransferase (Hypoxanthine) | Hypoxanthine + 5-Phospho-alpha-D-ribose 1-diphosphate → IMP + Diphosphate | cytosol | 2.4.2.8 | ECBCE001MS16_RS24845 | -
UPPRT: uracil phosphoribosyltransferase | 5-Phospho-alpha-D-ribose 1-diphosphate + uracil → Diphosphate + UMP | cytosol | 2.4.2.9 | (ECBCE001MS16_RS13270 or WP_001295473.1) and unknown gene | -

Genes: WP_071531777.1, ECBCE001MS16_RS01650, WP_000127356.1, ECBCE001MS16_RS24845, ECBCE001MS16_RS02300, ECBCE001MS16_RS13270, WP_001295473.1